Fatty Acid Degradation in Moraxella catarrhalis BBH18
Subsystem of 1236608.7 (emmamglass/PATHGENN), a genome-scale metabolic model of Moraxella catarrhalis BBH18. It holds 11 reactions and 13 genes.
The model file names no subsystems; reactions are grouped by the subsystem or pathway that their identifiers have in BiGG, VMH, KEGG or MetaCyc, so a group may be only a fragment of its pathway.
Identifiers like mct:MCR_0091 are KEGG genes, often of other species, which seem to stand in for this genome's matching genes.

reaction | equation | compartment | EC | gene rule | PMID
cis,cis-3,6-Dodecadienoyl-CoA delta3-cis-delta2-trans-isomerase | cis,cis-3,6-Dodecadienoyl-CoA <-> trans,cis-Lauro-2,6-dienoyl-CoA | cytosol | 5.3.3.8 | mct:MCR_0091 | -
primary_alcohol:NAD+ oxidoreductase | 1-Alcohol + NAD <-> RCHO + NADH + H+ | cytosol | 1.1.1.1, 1.1.1.71 | bmu:Bmul_5179 or ptb:DER53_04130 or mct:MCR_0444 | -
Aldehyde:NAD+ oxidoreductase | H2O + NAD + RCHO <-> Fatty acid + NADH + 2 H+ | cytosol | 1.2.1.3, 1.2.1.5 | sld:T261_0279 | -
Butanoyl-CoA:oxygen 2-oxidoreductase | Butyryl-CoA + FAD <-> Crotonyl-CoA + FADH2 | cytosol | 1.3.3.6, 1.3.8.1, 1.3.99.- | rpc:RPC_0737 or bme:BMEII0495 or fnu:FN1424 or hdn:Hden_1982 | -
Probable Enoyl-Coa Hydratase/Isomerase | Crotonyl-CoA + H2O <-> (S)-3-Hydroxybutyryl-CoA | cytosol | 4.2.1.-, 4.2.1.17, 4.2.1.55 | anx:ACH33_09500 or mct:MCR_0091 or vcp:H9L18_12190 or dex:HWD60_13890 | -
(S)-3-Hydroxybutanoyl-CoA 3-epimerase | (S)-3-Hydroxybutyryl-CoA <-> (R)-3-Hydroxybutanoyl-CoA | cytosol | 5.1.2.3 | mct:MCR_0091 | -
Long-Chain-3-Hydroxyacyl-Coa Dehydrogenase | NAD + (S)-3-Hydroxybutyryl-CoA <-> NADH + H+ + Acetoacetyl-CoA | cytosol | 1.1.1.211, 1.1.1.35 | mct:MCR_0091 | -
Acetyl-Coa C-Acyltransferase, Putative / 3-Ketoacyl-Coa Thiolase, Putative | 2 Acetyl-CoA <-> CoA + Acetoacetyl-CoA | cytosol | 2.3.1.9 | mct:MCR_0459 | -
Lauroyl-CoA:(acceptor) 2,3-oxidoreductase | FADH2 + (2E)-Dodecenoyl-CoA -> Lauroyl-CoA + FAD | cytosol | 1.3.3.6, 1.3.99.-, 1.3.99.13 | rpc:RPC_0737 or bme:BMEII0495 or hdn:Hden_1982 | -
Octanoyl-CoA:oxygen 2-oxidoreductase | FADH2 + (2E)-Octenoyl-CoA -> Octanoyl-CoA + FAD | cytosol | 1.3.3.6, 1.3.99.-, 1.3.99.13 | rpc:RPC_0737 or bme:BMEII0495 or hdn:Hden_1982 | -
Decanoyl-CoA:(acceptor) 2,3-oxidoreductase | FADH2 + (2E)-Decenoyl-CoA -> Decanoyl-CoA + FAD | cytosol | 1.3.3.6, 1.3.99.-, 1.3.99.13 | rpc:RPC_0737 or bme:BMEII0495 or hdn:Hden_1982 | -

Genes: anx:ACH33_09500, mct:MCR_0091, vcp:H9L18_12190, dex:HWD60_13890, bmu:Bmul_5179, ptb:DER53_04130, mct:MCR_0444, rpc:RPC_0737, bme:BMEII0495, fnu:FN1424, hdn:Hden_1982, sld:T261_0279, mct:MCR_0459